recon3d_qflux_pre190612 (kemplab/FBA-pipeline): Heparan sulfate degradation
Organism: Homo sapiens
27 reactions and 6 genes.

1. Heparan Sulfate Proteoglycan Protease, Lysosomal (Endosome), EC 1.1.1.62
   H2O + Heparan Sulfate Proteoglycan => Protein-Linked Serine Residue (Glycosaminoglycan Attachment Site) + Heparan Sulfate, Free Chain  (lysosome)
   Note: Note that this reaction occurs in the endosome during endocytosis, but has been compartmentalized as lysosomal. NCD

2. N-Acetylglucosamine-6-Sulfatase, Lysosomal, EC 3.1.6.14
   H2O + Heparan Sulfate, Free Chain <=> H+ + Sulfate + Heparan Sulfate, Degradation Product 1  (lysosome)
   Genes: GNS

3. Heparan-N-Sulfatase, Lysosomal, EC 3.10.1.1
   H2O + Heparan Sulfate, Degradation Product 1 => H+ + Sulfate + Heparan Sulfate, Degradation Product 2  (lysosome)
   Genes: SGSH

4. Heparan-Glucosaminide N-Acetyltransferase, Lysosomal, EC 2.3.1.78
   Acetyl Coenzyme A [cytosol] + Heparan Sulfate, Degradation Product 2 [lysosome] => CoA [cytosol] + H+ [lysosome] + Heparan Sulfate, Degradation Product 3 [lysosome]
   Note: The proton is located in the lysosome since it comes from oxidation of the NH3+ group in glucosamine. This reaction assumes that the other proton liberated from glucosamine reduces coa in the cytosol. NCD

5. Alpha-N-Acetylglucosaminidase, Lysosomal, EC 3.2.1.50
   H2O + Heparan Sulfate, Degradation Product 3 => N-Acetyl-D-Glucosamine + Heparan Sulfate, Degradation Product 4  (lysosome)
   Genes: NAGLU

6. Alpha-L-Iduronidase, Lysosomal, EC 3.2.1.76
   H2O + Heparan Sulfate, Degradation Product 4 => Heparan Sulfate, Degradation Product 5 + L-Iduronate  (lysosome)
   Genes: IDUA

7. N-Acetylglucosamine-6-Sulfatase, Lysosomal, EC 3.1.6.14
   H2O + Heparan Sulfate, Degradation Product 5 <=> H+ + Sulfate + Heparan Sulfate, Degradation Product 6  (lysosome)
   Genes: GNS

8. Heparan-N-Sulfatase, Lysosomal, EC 3.10.1.1
   H2O + Heparan Sulfate, Degradation Product 6 => H+ + Sulfate + Heparan Sulfate, Degradation Product 7  (lysosome)
   Genes: SGSH

9. Heparan-Glucosaminide N-Acetyltransferase, Lysosomal, EC 2.3.1.78
   Acetyl Coenzyme A [cytosol] + Heparan Sulfate, Degradation Product 7 [lysosome] => CoA [cytosol] + H+ [lysosome] + Heparan Sulfate, Degradation Product 8 [lysosome]
   Note: The proton is located in the lysosome since it comes from oxidation of the NH3+ group in glucosamine. This reaction assumes that the other proton liberated from glucosamine reduces coa in the cytosol. NCD

10. Alpha-N-Acetylglucosaminidase, Lysosomal, EC 3.2.1.50
   H2O + Heparan Sulfate, Degradation Product 8 => N-Acetyl-D-Glucosamine + Heparan Sulfate, Degradation Product 9  (lysosome)
   Genes: NAGLU

11. Beta-Glucuronidase, Lysosomal, EC 3.2.1.31
   H2O + Heparan Sulfate, Degradation Product 9 => D-Glucuronate + Heparan Sulfate, Degradation Product 10  (lysosome)
   Genes: GUSB

12. N-Acetylglucosamine-3-Sulfatase, Lysosomal, EC 3.1.6.15
   H2O + Heparan Sulfate, Degradation Product 10 <=> H+ + Sulfate + Heparan Sulfate, Degradation Product 11  (lysosome)

13. N-Acetylglucosamine-6-Sulfatase, Lysosomal, EC 3.1.6.14
   H2O + Heparan Sulfate, Degradation Product 11 <=> H+ + Sulfate + Heparan Sulfate, Degradation Product 12  (lysosome)
   Genes: GNS

14. Heparan-N-Sulfatase, Lysosomal, EC 3.10.1.1
   H2O + Heparan Sulfate, Degradation Product 12 => H+ + Sulfate + Heparan Sulfate, Degradation Product 13  (lysosome)
   Genes: SGSH

15. Heparan-Glucosaminide N-Acetyltransferase, Lysosomal, EC 2.3.1.78
   Acetyl Coenzyme A [cytosol] + Heparan Sulfate, Degradation Product 13 [lysosome] => CoA [cytosol] + H+ [lysosome] + Heparan Sulfate, Degradation Product 14 [lysosome]
   Note: The proton is located in the lysosome since it comes from oxidation of the NH3+ group in glucosamine. This reaction assumes that the other proton liberated from glucosamine reduces coa in the cytosol. NCD

16. Alpha-N-Acetylglucosaminidase, Lysosomal, EC 3.2.1.50
   H2O + Heparan Sulfate, Degradation Product 14 => N-Acetyl-D-Glucosamine + Heparan Sulfate, Degradation Product 15  (lysosome)
   Genes: NAGLU

17. Iduronate-2-Sulfatase, Lysosomal, EC 3.1.6.13
   H2O + Heparan Sulfate, Degradation Product 15 => H+ + Sulfate + Heparan Sulfate, Degradation Product 16  (lysosome)
   Genes: IDS

18. Alpha-L-Iduronidase, Lysosomal, EC 3.2.1.76
   H2O + Heparan Sulfate, Degradation Product 16 => L-Iduronate + Heparan Sulfate, Degradation Product 17  (lysosome)
   Genes: IDUA

19. N-Acetylglucosamine-3-Sulfatase, Lysosomal, EC 3.1.6.15
   H2O + Heparan Sulfate, Degradation Product 17 <=> H+ + Sulfate + Heparan Sulfate, Degradation Product 18  (lysosome)

20. Heparan-N-Sulfatase, Lysosomal, EC 3.10.1.1
   H2O + Heparan Sulfate, Degradation Product 18 => H+ + Sulfate + Heparan Sulfate, Degradation Product 19  (lysosome)
   Genes: SGSH

21. Heparan-Glucosaminide N-Acetyltransferase, Lysosomal, EC 2.3.1.78
   Acetyl Coenzyme A [cytosol] + Heparan Sulfate, Degradation Product 19 [lysosome] => CoA [cytosol] + H+ [lysosome] + Heparan Sulfate, Degradation Product 20 [lysosome]
   Note: The proton is located in the lysosome since it comes from oxidation of the NH3+ group in glucosamine. This reaction assumes that the other proton liberated from glucosamine reduces coa in the cytosol. NCD

22. Alpha-N-Acetylglucosaminidase, Lysosomal, EC 3.2.1.50
   H2O + Heparan Sulfate, Degradation Product 20 => N-Acetyl-D-Glucosamine + Idoa2S-Beta-1,4-GlcNac(3S)-Alpha-1,4-Glca-Beta-1,3-Gal-Beta-1,3-Gal-Beta-1,4-Xylose  (lysosome)
   Genes: NAGLU

23. Iduronate-2-Sulfatase, Lysosomal, EC 3.1.6.13
   H2O + Idoa2S-Beta-1,4-GlcNac(3S)-Alpha-1,4-Glca-Beta-1,3-Gal-Beta-1,3-Gal-Beta-1,4-Xylose => H+ + Sulfate + Idoa-Beta-1,4-GlcNac(3S)-Alpha-1,4-Glca-Beta-1,3-Gal-Beta-1,3-Gal-Beta-1,4-Xylose  (lysosome)
   Genes: IDS

24. Alpha-L-Iduronidase, Lysosomal, EC 3.2.1.76
   H2O + Idoa-Beta-1,4-GlcNac(3S)-Alpha-1,4-Glca-Beta-1,3-Gal-Beta-1,3-Gal-Beta-1,4-Xylose => L-Iduronate + GlcNac(3S)-Alpha-1,4-Glca-Beta-1,3-Gal-Beta-1,3-Gal-Beta-1,4-Xylose  (lysosome)
   Genes: IDUA

25. N-Acetylglucosamine-3-Sulfatase, Lysosomal, EC 3.1.6.15
   H2O + GlcNac(3S)-Alpha-1,4-Glca-Beta-1,3-Gal-Beta-1,3-Gal-Beta-1,4-Xylose <=> H+ + Sulfate + GlcNac-Glca-(Gal)2-Xyl  (lysosome)

26. Alpha-N-Acetylglucosaminidase, Lysosomal, EC 3.2.1.50
   H2O + GlcNac-Glca-(Gal)2-Xyl => N-Acetyl-D-Glucosamine + Glca-Beta-1,3-Gal-Beta-1,3-Gal-Beta-1,4-Xylose  (lysosome)
   Genes: NAGLU

27. Degradation of Proteoglycan Linkage Region, Lysosomal
   3 H2O + Glca-Beta-1,3-Gal-Beta-1,3-Gal-Beta-1,4-Xylose => 2 D-Galactose + D-Glucuronate + Aldehydo-D-Xylose  (lysosome)